One subsystem of AGORA2 Staphylococcus aureus M0363, a genome-scale metabolic model of Staphylococcus aureus M0363, version 2.01: 10 reactions and 8 genes.

reaction | equation | compartment | EC | gene rule | PMID
5aizc decarboxylase | 5-amino-1-(5-phospho-D-ribosyl)imidazole-4-carboxylate + H+ → 5-amino-1-(5-phospho-D-ribosyl)imidazole + CO2 | cytosol | 4.1.1.21 | (UGY_RS08890 and UGY_RS08895) or UGY_RS08895 or UGY_RS08890 | -
adenosine hydrolase | Adenosine + H2O → Adenine + D-ribose | cytosol | 3.2.2.8 | UGY_RS04715 | -
Purine-Nucleoside Phosphorylase (Deoxyadenosine) | 2-deoxyadenosine + phosphate ⇌ 2-Deoxy-D-ribose 1-phosphate + Adenine | cytosol | 2.4.2.1 | UGY_RS04195 | -
Purine-Nucleoside Phosphorylase (Deoxyguanosine) | Deoxyguanosine + phosphate ⇌ 2-Deoxy-D-ribose 1-phosphate + Guanine | cytosol | 2.4.2.1, 2.4.2.4 | UGY_RS04195 | -
Purine-Nucleoside Phosphorylase (Deoxyinosine) | Deoxyinosine + phosphate ⇌ 2-Deoxy-D-ribose 1-phosphate + Hypoxanthine | cytosol | 2.4.2.1, 2.4.2.4 | UGY_RS04195 | -
Purine-Nucleoside Phosphorylase (Inosine) | Inosine + phosphate ⇌ Hypoxanthine + alpha-D-Ribose 1-phosphate | cytosol | 2.4.2.1, 2.4.2.15 | UGY_RS04195 | -
Purine-Nucleoside Phosphorylase (Guanosine) | Guanosine + phosphate ⇌ Guanine + alpha-D-Ribose 1-phosphate | cytosol | 2.4.2.1, 2.4.2.15 | UGY_RS04195 | -
5-Nucleotidase (IMP) | H2O + IMP → Inosine + phosphate | cytosol | 3.1.3.5, 3.1.3.99 | UGY_RS17175 | -
xanthine phosphoribosyltransferase | 5-Phospho-alpha-D-ribose 1-diphosphate + Xanthine → Diphosphate + Xanthosine 5-phosphate | cytosol | 2.4.2.22, 2.4.2.8 | 1158525.3.270.peg | -
Xanthine phosphoribosyltransferase, reversible | Diphosphate + Xanthosine 5-phosphate ⇌ 5-Phospho-alpha-D-ribose 1-diphosphate + Xanthine | cytosol | 2.4.2.22, 2.4.2.8 | UGY_RS05900 or UGY_RS05405 | -

Subsystem: Purine catabolism